267671.5 (emmamglass/PATHGENN): Peptidoglycan biosynthesis
Organism: Leptospira interrogans serovar Copenhageni str. Fiocruz L1-130
6 reactions and 11 genes.
The model file names no subsystems; reactions are grouped by the subsystem or pathway that their identifiers have in BiGG, VMH, KEGG or MetaCyc, so a group may be only a fragment of its pathway.
The model names genes by KEGG entries, such as hmo:HM1_1592. These are probably homologs, not this organism's own genes.

reaction | equation | compartment | EC | gene rule | PMID
Udp-N-Acetylmuramoyl-L-Alanyl-D-Glutamyl-L-Lysine:Alanyl-D-Alanine Ligase (Adp-Forming) | UDP-N-acetylmuramoyl-L-alanyl-D-glutamyl-L-lysine + ATP + Ala-Ala <=> UDP-N-acetylmuramoyl-L-alanyl-D-glutamyl-L-lysyl-D-alanyl-D-alanine + ADP + Phosphate + H+ | cytosol | 6.3.2.10 | hmo:HM1_1592 or net:Neut_0908 or dsf:UWK_01734 or slac:SKTS_14590 or lic:LIC_12291 | -
Undecaprenyl-diphosphate phosphohydrolase | Bactoprenyl diphosphate + H2O => Phosphate + 2 H+ + Undecaprenylphosphate | cytosol | 3.6.1.27 | psed:DM292_00360 or lil:LA_2511 or ceb:B0D95_03505 | -
Udpmurac(Oyl-L-Ala-D-Gamma-Glu-L-Lys-D-Ala-D-Ala):Undecaprenyl-Phosphate Phospho-N-Acetylmuramoyl-Pentapeptide-Transferase | Undecaprenylphosphate + UDPMurAc(oyl-L-Ala-D-gamma-Glu-L-Lys-D-Ala-D-Ala) <=> MurAc(oyl-L-Ala-D-gamma-Glu-L-Lys-D-Ala-D-Ala)-diphospho- undecaprenol + UMP | cytosol | 2.7.8.13 | lic:LIC_11866 | -
Udp-N-Acetylmuramoyl-L-Alanyl-Gamma-D-Glutamyl-Meso-2,6-Diaminopimeloyl-D-Alanyl-D-Alanine:Undecaprenyl-Phosphate Phospho-N-Acetylmuramoyl-Pentapeptide-Transferase | Undecaprenylphosphate + UDP-N-acetylmuramoyl-L-alanyl-D-glutamyl-6-carboxy-L-lysyl-D-alanyl- D-alanine <=> Undecaprenyl-diphospho-N-acetylmuramoyl-L-alanyl-D-glutamyl-meso-2-6-diaminopimeloyl-D-alanyl-D-alanine + UMP | cytosol | 2.7.8.13 | lic:LIC_11866 | -
Udp-N-Acetyl-D-Glucosamine:Undecaprenyl-Diphospho-N-Acetylmuramoyl-L-Alanyl-Gamma-D-Glutamyl-Meso-2,6-Diaminopimeloyl-D-Alanyl-D-Alanine 4-Beta-N-Acetylglucosaminlytransferase | Undecaprenyl-diphospho-N-acetylmuramoyl-L-alanyl-D-glutamyl-meso-2-6-diaminopimeloyl-D-alanyl-D-alanine + UDP-N-acetylglucosamine <=> Undecaprenyl-diphospho-N-acetylmuramoyl--N-acetylglucosamine-L-ala-D-glu-meso-2-6-diaminopimeloyl-D-ala-D-ala + UDP | cytosol | 2.4.1.227 | lil:LA_2050 or lxy:O159_16300 | -
Udp-N-Acetyl-D-Glucosamine:N-Acetyl-Alpha-D-Muramyl(Oyl-L-Ala-Gamma-D-Glu-L-Lys-D-Ala-D-Ala)-Diphosphoundecaprenol 4-Beta-N-Acetylglucosaminlytransferase | UDP-N-acetylglucosamine + MurAc(oyl-L-Ala-D-gamma-Glu-L-Lys-D-Ala-D-Ala)-diphospho- undecaprenol <=> Undecaprenyl-diphospho-N-acetylmuramoyl-(N-acetylglucosamine)-L-alanyl-gamma-D-glutamyl-L-lysyl-D-alanyl-D-alanine + UDP | cytosol | 2.4.1.227 | lil:LA_2050 or lxy:O159_16300 | -